Cardiolipin Biosynthesis CL(15:0/i-15:0/i-15:0/i-17:0) (SMP0223027)

Organism: Homo sapiens
Category: Metabolite Pathway / Metabolic

Reactions among these elements:
1. Dihydroxyacetone phosphate + NADH => Glycerol 3-phosphate + NAD; catalysed by Glycerol-3-phosphate dehydrogenase [NAD(+)], cytoplasmic (GPD1)
2. CDP-DG(15:0/15:0) + Glycerol 3-phosphate => PGP(15:0/15:0) + Cytidine monophosphate; catalysed by CDP-diacylglycerol--glycerol-3-phosphate 3-phosphatidyltransferase, mitochondrial

Proteins:
Glycerol-3-phosphate dehydrogenase [NAD(+)], cytoplasmic (GPD1, P21695); 1-Acyl-sn-glycerol-3-phosphate acyltransferase epsilon (AGPAT5, Q9NUQ2); Phosphatidate cytidylyltransferase 2 (CDS2, O95674); CDP-diacylglycerol--glycerol-3-phosphate 3-phosphatidyltransferase, mitochondrial (PGS1, Q32NB8); Phosphatidylglycerophosphatase and protein-tyrosine phosphatase 1 (PTPMT1, Q8WUK0); Cardiolipin synthase (CRLS1, Q9UJA2); Glycerol-3-phosphate acyltransferase

Genes in the diagram:
GPAM

Metabolites:
CDP-DG(15:0/15:0); Coenzyme A; Cytidine monophosphate; Cytidine triphosphate; Dihydroxyacetone phosphate; Glycerol 3-phosphate; Hydrogen Ion; LysoPA(15:0/0:0); NAD; NADH; Oleoyl-CoA; PA(15:0/15:0); PG(16:0/16:0); PGP(15:0/15:0); Phosphate; Pyrophosphate; Tetradecanoyl-CoA ; Water

Summary:
Cardiolipin (CL) is an important component of the inner mitochondrial membrane where it constitutes about 20% of the total lipid composition. It is essential for the optimal function of numerous enzymes that are involved in mitochondrial energy metabolism (Wikipedia). Cardiolipin biosynthesis occurs mainly in the mitochondria, but there also exists an alternative synthesis route for CDP-diacylglycerol that takes place in the endoplasmic reticulum. This second route may supplement this pathway. All membrane-localized enzymes are coloured dark green in the image. First, dihydroxyacetone phosphate (or glycerone phosphate) from glycolysis is used by the cytosolic enzyme glycerol-3-phosphate dehydrogenase [NAD(+)] to synthesize sn-glycerol 3-phosphate. Second, the mitochondrial outer membrane enzyme glycerol-3-phosphate acyltransferase esterifies an acyl-group to the sn-1 position of sn-glycerol 3-phosphate to form 1-acyl-sn-glycerol 3-phosphate (lysophosphatidic acid or LPA). Third, the enzyme 1-acyl-sn-glycerol-3-phosphate acyltransferase converts LPA into phosphatidic acid (PA or 1,2-diacyl-sn-glycerol 3-phosphate) by esterifying an acyl-group to the sn-2 position of the glycerol backbone. PA is then transferred to the inner mitochondrial membrane to continue cardiolipin synthesis. Fourth, magnesium-dependent phosphatidate cytidylyltransferase catalyzes the conversion of PA into CDP-diacylglycerol. Fifth, CDP-diacylglycerol--glycerol-3-phosphate 3-phosphatidyltransferase synthesizes phosphatidylglycerophosphate (PGP). Sixth, phosphatidylglycerophosphatase and protein-tyrosine phosphatase dephosphorylates PGP to form phosphatidylglycerol (PG). Last, cardiolipin synthase catalyzes the synthesis of cardiolipin by transferring a phosphatidyl group from a second CDP-diacylglycerol to PG. It requires a divalent metal cation cofactor.

References:
PMID 16678169, PMID 21173190, PMID 22409430, PMID 16460752, PMID 24549054, PMID 7772607, PMID 14702039, PMID 17974005